# De Novo Triacylglycerol Biosynthesis TG(18:1(9Z)/20:4(5Z,8Z,11Z,14Z)/20:1(11Z)) (SMP0022398, PW023273)

Organism: Homo sapiens
Category: Metabolite Pathway / Metabolic

## Summary
A triglyceride (TG, triacylglycerol, TAG, or triacylglyceride) is an ester derived from glycerol and three fatty acids. Triglycerides are the main constituents of body fat in humans and other animals, as well as vegetable fat. They are also present in the blood to enable the bidirectional transference of adipose fat and blood glucose from the liver, and are a major component of human skin oils. (Wikipedia) De novo biosynthesis of triglycerides is also known as the phosphatidic acid pathway, and it is mainly associated with the liver and adipose tissue. All membrane-localized enzymes are coloured dark green in the image. First, dihydroxyacetone phosphate (or glycerone phosphate) from glycolysis is used by the cytosolic enzyme glycerol-3-phosphate dehydrogenase [NAD(+)] to synthesize sn-glycerol 3-phosphate. Second, the mitochondrial outer membrane enzyme glycerol-3-phosphate acyltransferase esterifies an acyl-group to the sn-1 position of sn-glycerol 3-phosphate to form 1-acyl-sn-glycerol 3-phosphate (lysophosphatidic acid or LPA). The next three steps are localized to the endoplasmic reticulum membrane. The enzyme 1-acyl-sn-glycerol-3-phosphate acyltransferase converts LPA into phosphatidic acid (1,2-diacyl-sn-glycerol 3-phosphate) by esterifying an acyl-group to the sn-2 position of the glycerol backbone. Next, magnesium-dependent phosphatidate phosphatase catalyzes the conversion of phosphatidic acid into diacylglycerol. Last, the enzyme diacylglycerol O-acyltransferase synthesizes triacylglycerol from diacylglycerol and a fatty acyl-CoA.

## Proteins
1-acyl-sn-glycerol-3-phosphate acyltransferase alpha (AGPAT1, Q99943); Diacylglycerol O-acyltransferase 1 (DGAT1, O75907); Glycerol-3-phosphate acyltransferase 1, mitochondrial (GPAM, Q9HCL2); Glycerol-3-phosphate dehydrogenase [NAD(+)], cytoplasmic (GPD1, P21695); Phosphatidate phosphatase LPIN1 (LPIN1, Q14693)

## Metabolites
Arachidonyl-CoA; Coenzyme A; DG(18:1(9Z)/20:4(5Z,8Z,11Z,14Z)/0:0); Dihydroxyacetone phosphate; Glycerol 3-phosphate; Gondoyl-CoA; Hydrogen Ion; LPA(18:1(9Z)/0:0); NAD; NADH; Oleoyl-CoA; PA(18:1(9Z)/20:4(5Z,8Z,11Z,14Z)); Phosphate; TG(18:1(9Z)/20:4(5Z,8Z,11Z,14Z)/20:1(11Z)); Water

## Reactions and transport
1. NADH + Dihydroxyacetone phosphate + Hydrogen Ion => NAD + Glycerol 3-phosphate; catalyst: Glycerol-3-phosphate dehydrogenase [NAD(+)], cytoplasmic (GPD1)
2. Oleoyl-CoA + Glycerol 3-phosphate => Coenzyme A + LPA(18:1(9Z)/0:0); catalyst: Glycerol-3-phosphate acyltransferase 1, mitochondrial (GPAM)
3. LPA(18:1(9Z)/0:0) + Arachidonyl-CoA => Coenzyme A + PA(18:1(9Z)/20:4(5Z,8Z,11Z,14Z)); catalyst: 1-acyl-sn-glycerol-3-phosphate acyltransferase alpha (AGPAT1)
4. PA(18:1(9Z)/20:4(5Z,8Z,11Z,14Z)) + Water => DG(18:1(9Z)/20:4(5Z,8Z,11Z,14Z)/0:0) + Phosphate; catalyst: Phosphatidate phosphatase LPIN1 (LPIN1)
5. DG(18:1(9Z)/20:4(5Z,8Z,11Z,14Z)/0:0) + Gondoyl-CoA => Coenzyme A + TG(18:1(9Z)/20:4(5Z,8Z,11Z,14Z)/20:1(11Z)); catalyst: Diacylglycerol O-acyltransferase 1 (DGAT1)

## Linked pathways
Glycolysis via Dihydroxyacetone phosphate

## References
PMID 18238778, PMID 21873652, PMID 16214399, PMID 8944226, PMID 24549054, PMID 7772607, PMID 14702039, PMID 17974005